AGORA2 Pseudomonas monteilii QM: Glycolysis/gluconeogenesis
Organism: Pseudomonas monteilii QM
29 reactions and 46 genes.
Reactions are grouped by the subsystem they have in other AGORA2 strains.

reaction | equation | compartment | EC | gene rule | PMID
alcohol dehydrogenase (ethanol) | Ethanol + Nicotinamide adenine dinucleotide ⇌ Acetaldehyde + proton + Nicotinamide adenine dinucleotide - reduced | cytoplasm | 1.1.1.1, 1.1.1.71 | g.24403.CDS.3549 or g.24403.CDS.685 or g.24403.CDS.1899 or g.24403.CDS.3692 or g.24403.CDS.685 or g.24403.CDS.3549 or g.24403.CDS.1899 or g.24403.CDS.3692 | -
Aldehyde Dehydrogenase (Acetaldehyde, NAD) | Acetaldehyde + Water + Nicotinamide adenine dinucleotide → Acetate + 2 proton + Nicotinamide adenine dinucleotide - reduced | cytoplasm | 1.2.1.3, 1.2.1.5 | g.24403.CDS.4148 or g.24403.CDS.2482 or g.24403.CDS.1095 or g.24403.CDS.5042 or g.24403.CDS.3747 or g.24403.CDS.3620 or g.24403.CDS.3731 or g.24403.CDS.2570 or g.24403.CDS.1087 or g.24403.CDS.5198 | -
Acetyl Coenzyme A Synthetase | Acetate + ATP + Coenzyme A → Acetyl-CoA + AMP + Diphosphate | cytoplasm | 6.2.1.1 | 1123524.3.peg.3790 | -
pyruvate dehydrogenase (dihydrolipoamide) reversible | S-Acetyldihydrolipoamide + Coenzyme A ⇌ Acetyl-CoA + dihydrolipoamide | cytoplasm | 2.3.1.12 | g.24403.CDS.3788 or g.24403.CDS.4335 | -
pyruvate dehydrogenase (dihydrolipoamide dehydrogenase) | dihydrolipoamide + Nicotinamide adenine dinucleotide → proton + lipoamide + Nicotinamide adenine dinucleotide - reduced | cytoplasm | 1.8.1.4 | g.24403.CDS.831 or g.24403.CDS.196 or g.24403.CDS.1738 | -
aldehyde dehydrogenase D glyceraldehyde NAD | D-Glyceraldehyde + Water + Nicotinamide adenine dinucleotide → D-glycerate + 2 proton + Nicotinamide adenine dinucleotide - reduced | cytoplasm | - | g.24403.CDS.2570 or g.24403.CDS.1087 or g.24403.CDS.5198 or g.24403.CDS.3731 or g.24403.CDS.3620 or g.24403.CDS.5042 or g.24403.CDS.3747 or g.24403.CDS.2482 or g.24403.CDS.1095 or g.24403.CDS.4148 | -
Enolase | D-Glycerate 2-phosphate ⇌ Water + Phosphoenolpyruvate | cytoplasm | 4.2.1.11 | 1123524.3.peg.1998 | -
Pyruvate Kinase | ADP + proton + Phosphoenolpyruvate → ATP + Pyruvate | cytoplasm | 2.7.1.40 | g.24403.CDS.66 or g.24403.CDS.2122 | -
L-Lactate Dehydrogenase | L-lactate + Nicotinamide adenine dinucleotide ⇌ proton + Nicotinamide adenine dinucleotide - reduced + Pyruvate | cytoplasm | 1.1.1.27 | g.24403.CDS.1992 or g.24403.CDS.1992 | -
phosphoenolpyruvate synthase | ATP + Water + Pyruvate → AMP + 2 proton + Phosphoenolpyruvate + hydrogenphosphate | cytoplasm | 2.7.9.2 | g.24403.CDS.4179 | -
fructose-1-phosphate kinase | ATP + D-Fructose 1-phosphate → ADP + D-Fructose 1,6-bisphosphate + proton | cytoplasm | 2.7.1.56 | 1123524.3.peg.2388 | -
Fructose-Bisphosphate Aldolase | D-Fructose 1,6-bisphosphate ⇌ Dihydroxyacetone phosphate + Glyceraldehyde 3-phosphate | cytoplasm | 4.1.2.13 | 1123524.3.peg.1380 | -
Triose-Phosphate Isomerase | Dihydroxyacetone phosphate ⇌ Glyceraldehyde 3-phosphate | cytoplasm | 5.3.1.1 | 1123524.3.peg.1062 | -
Glyceraldehyde-3-Phosphate Dehydrogenase | Glyceraldehyde 3-phosphate + Nicotinamide adenine dinucleotide + hydrogenphosphate ⇌ 3-Phospho-D-glyceroyl phosphate + proton + Nicotinamide adenine dinucleotide - reduced | cytoplasm | 1.2.1.12, 1.2.1.59 | 1123524.3.peg.2207 or 1123524.3.peg.3181 | -
D-Glyceraldehyde-3-phosphate:NADP+ oxidoreductase(phosphorylating) | Glyceraldehyde 3-phosphate + Nicotinamide adenine dinucleotide phosphate + hydrogenphosphate ⇌ 3-Phospho-D-glyceroyl phosphate + proton + Nicotinamide adenine dinucleotide phosphate - reduced | cytoplasm | 1.2.1.13, 1.2.1.59 | 1123524.3.peg.3181 or 1123524.3.peg.4166 | -
Phosphoglycerate Kinase | 3-Phospho-D-glycerate + ATP ⇌ 3-Phospho-D-glyceroyl phosphate + ADP | cytoplasm | 2.7.2.3 | 1123524.3.peg.1383 | -
Fructose-Bisphosphatase | D-Fructose 1,6-bisphosphate + Water → D-Fructose 6-phosphate + hydrogenphosphate | cytoplasm | 3.1.3.11 | 1123524.3.peg.1465 | -
beta-D-Glucose 6-phosphate ketol-isomerase | beta-D-glucose 6-phosphate ⇌ D-Fructose 6-phosphate | cytoplasm | 5.3.1.9 | g.24403.CDS.1036 | -
Phosphofructokinase | ATP + D-Fructose 6-phosphate → ADP + D-Fructose 1,6-bisphosphate + proton | cytoplasm | 2.7.1.11 | - | -
Glucose-6-Phosphate Isomerase | D-Glucose 6-phosphate ⇌ D-Fructose 6-phosphate | cytoplasm | 5.3.1.9 | 1123524.3.peg.1047 | -
aldose 1-epimerase (glucose), reversible | beta D-glucose ⇌ D-glucose | cytoplasm | 5.1.3.3 | g.24403.CDS.2297 or g.24403.CDS.1208 or g.24403.CDS.1662 | -
Hexokinase (D-Glucose:ATP) | ATP + D-glucose → ADP + D-Glucose 6-phosphate + proton | cytoplasm | 2.7.1.1, 2.7.1.2 | 1123524.3.peg.2205 | -
alpha-D-Glucose 6-phosphate ketol-isomerase | D-Glucose 6-phosphate ⇌ beta-D-glucose 6-phosphate | cytoplasm | 5.3.1.9 | g.24403.CDS.1036 | -
phosphoglucomutase | beta D-Glucose 1-phosphate ⇌ beta-D-glucose 6-phosphate | cytoplasm | 5.4.2.2 | g.24403.CDS.4456 or g.24403.CDS.4456 | -
Phosphoglucomutase | D-Glucose 1-phosphate ⇌ D-Glucose 6-phosphate | cytoplasm | 5.4.2.2, 5.4.2.5, 5.4.2.8 | g.24403.CDS.3498 or g.24403.CDS.4456 | -
ATPD-glucose 6-phosphotransferase | ATP + beta D-glucose → ADP + beta-D-glucose 6-phosphate + proton | cytoplasm | 2.7.1.1 | g.24403.CDS.2585 | -
Phosphoenolpyruvate Carboxykinase (GTP) | GTP + Oxaloacetate → Carbon dioxide + GDP + Phosphoenolpyruvate | cytoplasm | 4.1.1.32 | g.24403.CDS.1406 | -
Phosphofructokinase | ATP + D-Tagatose 6-phosphate → ADP + proton + D-Tagatose 1,6-biphosphate | cytoplasm | 2.7.1.11 | g.24403.CDS.2799 | -
Phosphoglycerate Mutase | D-Glycerate 2-phosphate ⇌ 3-Phospho-D-glycerate | cytoplasm | 5.4.2.1, 5.4.2.11, 5.4.2.12 | 1123524.3.peg.1478 or 1123524.3.peg.4038 | -